Purine synthesis in Enterococcus faecium VAN 476
Subsystem of AGORA2 Enterococcus faecium VAN 476, a genome-scale metabolic model of Enterococcus faecium VAN 476, version 2.01. It holds 11 reactions and 12 genes.

- N6-(1,2-Dicarboxyethyl)-AMP ⇌ AMP + Fumarate in the cytosol. adenylsuccinate lyase (EC 4.3.2.2), encoded by WOY_RS11830.
- (S)-2-[5-Amino-1-(5-phospho-D-ribosyl)imidazole-4-carboxamido]succinate ⇌ 5-Amino-1-(5-Phospho-D-ribosyl)imidazole-4-carboxamide + Fumarate in the cytosol. adenylosuccinate lyase (EC 4.3.2.2), encoded by WOY_RS11830.
- 10-Formyltetrahydrofolate + 5-Amino-1-(5-Phospho-D-ribosyl)imidazole-4-carboxamide ⇌ 5-Formamido-1-(5-phospho-D-ribosyl)imidazole-4-carboxamide + 5,6,7,8-Tetrahydrofolate in the cytosol. Phosphoribosylaminoimidazolecarboxamide Formyltransferase (EC 2.1.2.3), encoded by 1169278.3.1737_12.peg.
- Water + IMP ⇌ 5-Formamido-1-(5-phospho-D-ribosyl)imidazole-4-carboxamide in the cytosol. IMP Cyclohydrolase (EC 2.1.2.3, 3.5.4.10), encoded by 1169278.3.1737_12.peg.
- L-glutamine + Water + 5-Phospho-alpha-D-ribose 1-diphosphate → L-glutamate + Diphosphate + 5-Phospho-beta-D-ribosylamine in the cytosol. Glutamine Phosphoribosyldiphosphate Amidotransferase (EC 2.4.2.14), encoded by 1169278.3.1740.peg.
- ATP + Glycine + 5-Phospho-beta-D-ribosylamine → ADP + N1-(5-Phospho-D-ribosyl)glycinamide + proton + hydrogenphosphate in the cytosol. phosphoribosylglycinamide synthetase (EC 6.3.4.13), encoded by 1169278.3.1736.peg.
- 10-Formyltetrahydrofolate + N1-(5-Phospho-D-ribosyl)glycinamide → N2-Formyl-N1-(5-phospho-D-ribosyl)glycinamide + proton + 5,6,7,8-Tetrahydrofolate in the cytosol. phosphoribosylglycinamide formyltransferase, irreversible (EC 2.1.2.2), encoded by 1169278.3.1738_3.peg.
- ATP + N2-Formyl-N1-(5-phospho-D-ribosyl)glycinamide + L-glutamine + Water → ADP + 2-(Formamido)-N1-(5-phospho-D-ribosyl)acetamidine + L-glutamate + proton + hydrogenphosphate in the cytosol. Phosphoribosylformylglycinamidine Synthase (EC 6.3.5.3), encoded by 1169278.3.1741_5.peg or 1169278.3.1742_6.peg or 1169278.3.1743_7.peg.
- ATP + 2-(Formamido)-N1-(5-phospho-D-ribosyl)acetamidine → ADP + 5-amino-1-(5-phospho-D-ribosyl)imidazole + 2 proton + hydrogenphosphate in the cytosol. phosphoribosylaminoimidazole synthase (EC 6.3.3.1), encoded by 1169278.3.1739_8.peg.
- 5-amino-1-(5-phospho-D-ribosyl)imidazole + ATP + Bicarbonate → 5-amino-1-(5-phospho-D-ribosyl)imidazole-4-carboxylate + ADP + proton + hydrogenphosphate in the cytosol. Phosphoribosylaminoimidazole carboxylase (EC 4.1.1.21), encoded by 1169278.3.1747_9.peg or 1169278.3.1748_22.peg.
- 5-amino-1-(5-phospho-D-ribosyl)imidazole-4-carboxylate + L-aspartate + ATP → (S)-2-[5-Amino-1-(5-phospho-D-ribosyl)imidazole-4-carboxamido]succinate + ADP + proton + hydrogenphosphate in the cytosol. phosphoribosylaminoimidazolesuccinocarboxamide synthase (EC 6.3.2.6), encoded by 1169278.3.1744_10.peg.